Path2Models BMID000000141561: Zeatin biosynthesis
Organism: Lactobacillus reuteri (strain ATCC 55730 / SD2112)
1 reaction and 1 gene.
The model assigns no subsystems; reactions are grouped by the KEGG pathway of their KEGG reaction, so a group may be only a fragment of its pathway. Arrows are two-way because the pipeline did not curate directions.

- Dimethylallyl diphosphate + polynucleotide <-> diphosphate(3-) + tRNA containing 6-isopentenyladenosine in the intracellular. delta2-isopentenyl-diphosphate:tRNA isopentenyltransferase (EC 2.5.1.75, 2.5.1.8), encoded by HMPREF0538_20213. KEGG R01122.